One subsystem of Path2Models BMID000000141348, a genome-scale metabolic model of Stenotrophomonas maltophilia (strain K279a): 4 reactions and 6 genes.
The model assigns no subsystems; reactions are grouped by the KEGG pathway of their KEGG reaction, so a group may be only a fragment of its pathway. Arrows are two-way because the pipeline did not curate directions.

reaction | equation | compartment | EC | gene rule | PMID
D-Ribulose-5-phosphate 3-epimerase | D-xylulose 5-phosphate(2-) ⇌ D-ribulose 5-phosphate(2-) | intracellular | 5.1.3.1 | Smlt4316 or MetaCyc_GJE8_4177_MONOMER | -
UTP:alpha-D-glucose-1-phosphate uridylyltransferase | H(+) + diphosphate(3-) + UDP-D-glucose(2-) ⇌ H(+) + UTP (3-) + alpha-D-glucose 1-phosphate(2-) | intracellular | 2.7.7.9 | Smlt2049 or MetaCyc_GJE8_1997_MONOMER | -
UDP-glucose:NAD+ 6-oxidoreductase | H2O + UDP-D-glucose(2-) + 2 NAD(+) ⇌ 3 H(+) + 2 NADH(2-) + UDP-alpha-D-glucuronate(3-) | intracellular | 1.1.1.22 | Smlt3181 | -
2,5-dioxopentanoate:NADP+ 5-oxidoreductase | H2O + NADP(+) + 2,5-dioxopentanoate ⇌ 2 H(+) + 2-oxoglutarate + NADPH | intracellular | 1.2.1.-, 1.2.1.26, 1.2.1.3 | Smlt2132 | -

Subsystem: Pentose and glucuronate interconversions